Pathway: Metabolic pathways - Aspergillus oryzae (part 2 of 11)
KEGG pathway aor01100
Organism: Aspergillus oryzae (Eukaryotes > Fungi > Ascomycetes > Eurotiomycetes)
Derived from the reference map by orthology, which does not show that the pathway is active here.

Glycolysis (Embden-Meyerhof pathway), glucose => pyruvate (module M00001, complete in this genome)
(4) D-Fructose 1,6-bisphosphate <=> Glycerone phosphate + D-Glyceraldehyde 3-phosphate (R01068, EC 4.1.2.13). Catalysed by fructose-bisphosphate aldolase, class II: unnamed protein product (AO090001000120), unnamed protein product (AO090003000725), unnamed protein product (AO090009000065), unnamed protein product (AO090009000324), unnamed protein product (AO090010000514), unnamed protein product (AO090701000462).
(5) Glycerone phosphate <=> D-Glyceraldehyde 3-phosphate. D-Glyceraldehyde 3-phosphate <=> Glycerone phosphate (R01015, EC 5.3.1.1). Catalysed by triosephosphate isomerase (TIM): unnamed protein product (AO090026000543), unnamed protein product (AO090120000493).
(6) D-Glyceraldehyde 3-phosphate <=> 3-Phospho-D-glyceroyl phosphate. D-Glyceraldehyde 3-phosphate + Orthophosphate + NAD+ <=> 3-Phospho-D-glyceroyl phosphate + NADH + H+ (R01061, EC 1.2.1.12). Catalysed by glyceraldehyde 3-phosphate dehydrogenase (phosphorylating): unnamed protein product (AO090003001322), unnamed protein product (AO090011000414), unnamed protein product (AO090020000265).
(7) 3-Phospho-D-glyceroyl phosphate <=> 3-Phospho-D-glycerate. ATP + 3-Phospho-D-glycerate <=> ADP + 3-Phospho-D-glyceroyl phosphate (R01512, EC 2.7.2.3). Catalysed by phosphoglycerate kinase: unnamed protein product (AO090038000395).
(8) 3-Phospho-D-glycerate <=> 2-Phospho-D-glycerate. 2-Phospho-D-glycerate <=> 3-Phospho-D-glycerate (R01518, EC 5.4.2.12). Catalysed by 2,3-bisphosphoglycerate-independent phosphoglycerate mutase: unnamed protein product (AO090005001300).
(9) 2-Phospho-D-glycerate <=> Phosphoenolpyruvate. 2-Phospho-D-glycerate <=> Phosphoenolpyruvate + H2O (R00658, EC 4.2.1.11). Catalysed by enolase 1/2/3: unnamed protein product (AO090003000055).
(10) Phosphoenolpyruvate <=> Pyruvate. ATP + Pyruvate <=> ADP + Phosphoenolpyruvate (R00200, EC 2.7.1.40). Catalysed by pyruvate kinase: unnamed protein product (AO090005001556).

Leucine degradation, leucine => acetoacetate + acetyl-CoA (module M00036, complete in this genome)
(1) L-Leucine <=> 4-Methyl-2-oxopentanoate. L-Leucine + 2-Oxoglutarate <=> 4-Methyl-2-oxopentanoate + L-Glutamate (R01090, EC 2.6.1.42). Catalysed by branched-chain amino acid aminotransferase: unnamed protein product.
(2) 4-Methyl-2-oxopentanoate + Enzyme N6-(lipoyl)lysine => [Dihydrolipoyllysine-residue (2-methylpropanoyl)transferase] S-(3-methylbutanoyl)dihydrolipoyllysine. 4-Methyl-2-oxopentanoate + Thiamin diphosphate <=> 3-Methyl-1-hydroxybutyl-ThPP + CO2 (R07601, EC 1.2.4.4). Catalysed by 2-oxoisovalerate dehydrogenase E1 component subunit alpha: unnamed protein product (AO090001000555); 2-oxoisovalerate dehydrogenase E1 component subunit beta: unnamed protein product (AO090023000349). Then: 3-Methyl-1-hydroxybutyl-ThPP + Enzyme N6-(lipoyl)lysine <=> [Dihydrolipoyllysine-residue (2-methylpropanoyl)transferase] S-(3-methylbutanoyl)dihydrolipoyllysine + Thiamin diphosphate (R07602, EC 1.2.4.4). Catalysed by 2-oxoisovalerate dehydrogenase E1 component subunit alpha: unnamed protein product; 2-oxoisovalerate dehydrogenase E1 component subunit beta: unnamed protein product.
(3) [Dihydrolipoyllysine-residue (2-methylpropanoyl)transferase] S-(3-methylbutanoyl)dihydrolipoyllysine <=> 3-Methylbutanoyl-CoA + Enzyme N6-(dihydrolipoyl)lysine. 3-Methylbutanoyl-CoA + Enzyme N6-(dihydrolipoyl)lysine <=> CoA + [Dihydrolipoyllysine-residue (2-methylpropanoyl)transferase] S-(3-methylbutanoyl)dihydrolipoyllysine (R04097, EC 2.3.1.168). Catalysed by 2-oxoisovalerate dehydrogenase E2 component (dihydrolipoyl transacylase): unnamed protein product (AO090003001008).
(4) Enzyme N6-(dihydrolipoyl)lysine <=> Enzyme N6-(lipoyl)lysine. Enzyme N6-(dihydrolipoyl)lysine + NAD+ <=> Enzyme N6-(lipoyl)lysine + NADH + H+ (R07618, EC 1.8.1.4). Catalysed by dihydrolipoyl dehydrogenase: unnamed protein product (AO090011000486).
(5) From the product of step 3: 3-Methylbutanoyl-CoA <=> 3-Methylcrotonyl-CoA. 3-Methylbutanoyl-CoA + FAD <=> 3-Methylcrotonyl-CoA + FADH2 (R04095, EC 1.3.8.4, 1.3.8.7). Catalysed by acyl-CoA dehydrogenase: unnamed protein product; isovaleryl-CoA dehydrogenase: unnamed protein product (AO090020000493).
(6) 3-Methylcrotonyl-CoA <=> 3-Methylglutaconyl-CoA. ATP + 3-Methylcrotonyl-CoA + HCO3- <=> ADP + Orthophosphate + 3-Methylglutaconyl-CoA (R04138, EC 6.4.1.4). Catalysed by 3-methylcrotonyl-CoA carboxylase alpha subunit: unnamed protein product (AO090020000495); 3-methylcrotonyl-CoA carboxylase beta subunit: unnamed protein product (AO090020000492).
(7) 3-Methylglutaconyl-CoA <=> (S)-3-Hydroxy-3-methylglutaryl-CoA. (S)-3-Hydroxy-3-methylglutaryl-CoA <=> 3-Methylglutaconyl-CoA + H2O (R02085, EC 4.2.1.18). Catalysed by methylglutaconyl-CoA hydratase: unnamed protein product (AO090003000703).
(8) (S)-3-Hydroxy-3-methylglutaryl-CoA <=> Acetoacetate. (S)-3-Hydroxy-3-methylglutaryl-CoA <=> Acetyl-CoA + Acetoacetate (R01360, EC 4.1.3.4). Catalysed by hydroxymethylglutaryl-CoA lyase: unnamed protein product (AO090026000392), unnamed protein product (AO090038000541).

Methionine biosynthesis, aspartate => homoserine => methionine (module M00017, complete in this genome)
(1) L-Aspartate <=> 4-Phospho-L-aspartate. ATP + L-Aspartate <=> ADP + 4-Phospho-L-aspartate (R00480, EC 2.7.2.4). Catalysed by aspartate kinase: unnamed protein product (AO090009000702).
(2) 4-Phospho-L-aspartate <=> L-Aspartate 4-semialdehyde. L-Aspartate 4-semialdehyde + Orthophosphate + NADP+ <=> 4-Phospho-L-aspartate + NADPH + H+ (R02291, EC 1.2.1.11). Catalysed by aspartate-semialdehyde dehydrogenase: unnamed protein product (AO090020000314).
(3) L-Aspartate 4-semialdehyde <=> L-Homoserine. L-Homoserine + NAD+ <=> L-Aspartate 4-semialdehyde + NADH + H+ (R01773, EC 1.1.1.3). Catalysed by homoserine dehydrogenase: unnamed protein product (AO090003000721), unnamed protein product (AO090009000136). Alternatively: L-Homoserine + NADP+ <=> L-Aspartate 4-semialdehyde + NADPH + H+ (R01775, EC 1.1.1.3). Catalysed by homoserine dehydrogenase: unnamed protein product.
(4) L-Homoserine <=> O-Succinyl-L-homoserine. Succinyl-CoA + L-Homoserine <=> CoA + O-Succinyl-L-homoserine (R01777, EC 2.3.1.46). Catalysed by homoserine O-acetyltransferase/O-succinyltransferase: unnamed protein product (AO090701000235).
(5) O-Succinyl-L-homoserine <=> L-Cystathionine. O-Succinyl-L-homoserine + L-Cysteine <=> L-Cystathionine + Succinate (R03260, EC 2.5.1.48). Catalysed by cystathionine gamma-synthase: unnamed protein product (AO090003001113), unnamed protein product (AO090020000019), unnamed protein product (AO090120000144).
(6) From the product of step 3: L-Homoserine <=> O-Phospho-L-homoserine. ATP + L-Homoserine <=> ADP + O-Phospho-L-homoserine (R01771, EC 2.7.1.39). Catalysed by homoserine kinase: unnamed protein product (AO090009000682).
(7) O-Phospho-L-homoserine <=> L-Cystathionine. Reaction R13363. No gene is listed for this step.
(8) L-Cystathionine <=> L-Homocysteine. L-Cystathionine + H2O <=> L-Homocysteine + Ammonia + Pyruvate (R01286, EC 4.4.1.13). Catalysed by cysteine-S-conjugate beta-lyase: unnamed protein product (AO090011000323).
(9) L-Homocysteine <=> L-Methionine. 5-Methyltetrahydropteroyltri-L-glutamate + L-Homocysteine <=> Tetrahydropteroyltri-L-glutamate + L-Methionine (R04405, EC 2.1.1.14). Catalysed by 5-methyltetrahydropteroyltriglutamate--homocysteine methyltransferase: unnamed protein product (AO090023000837).

Deoxyribonucleotide biosynthesis, ADP/GDP/CDP/UDP => dATP/dGTP/dCTP/dUTP (module M00053, complete in this genome)
(1) ADP <=> dADP. dADP + Thioredoxin disulfide + H2O <=> Thioredoxin + ADP (R02017, EC 1.17.4.1). Catalysed by ribonucleoside-diphosphate reductase subunit M1: unnamed protein product (AO090023000916); ribonucleoside-diphosphate reductase subunit M2: unnamed protein product (AO090120000352).
(2) dADP <=> dATP. ATP + dADP <=> ADP + dATP (R01137, EC 2.7.4.6). Catalysed by nucleoside-diphosphate kinase: unnamed protein product (AO090102000558).
(3) New starting compound: GDP <=> dGDP. dGDP + Thioredoxin disulfide + H2O <=> GDP + Thioredoxin (R02019, EC 1.17.4.1). Catalysed by ribonucleoside-diphosphate reductase subunit M1: unnamed protein product; ribonucleoside-diphosphate reductase subunit M2: unnamed protein product.
(4) dGDP <=> dGTP. ATP + dGDP <=> ADP + dGTP (R01857, EC 2.7.4.6). Catalysed by nucleoside-diphosphate kinase: unnamed protein product.
(5) New starting compound: CDP <=> dCDP. dCDP + Thioredoxin disulfide + H2O <=> Thioredoxin + CDP (R02024, EC 1.17.4.1). Catalysed by ribonucleoside-diphosphate reductase subunit M1: unnamed protein product; ribonucleoside-diphosphate reductase subunit M2: unnamed protein product.
(6) dCDP <=> dCTP. ATP + dCDP <=> ADP + dCTP (R02326, EC 2.7.4.6). Catalysed by nucleoside-diphosphate kinase: unnamed protein product.
(7) New starting compound: UDP <=> dUDP. dUDP + Thioredoxin disulfide + H2O <=> Thioredoxin + UDP (R02018, EC 1.17.4.1). Catalysed by ribonucleoside-diphosphate reductase subunit M1: unnamed protein product; ribonucleoside-diphosphate reductase subunit M2: unnamed protein product.
(8) dUDP <=> dUTP. ATP + dUDP <=> ADP + dUTP (R02331, EC 2.7.4.6). Catalysed by nucleoside-diphosphate kinase: unnamed protein product.

Citrate cycle, first carbon oxidation, oxaloacetate => 2-oxoglutarate (module M00010, complete in this genome)
(1) Oxaloacetate + Acetyl-CoA <=> Citrate. Citrate + CoA <=> Acetyl-CoA + H2O + Oxaloacetate (R00351, EC 2.3.3.1, 2.3.3.5). Catalysed by citrate synthase: unnamed protein product (AO090009000568), unnamed protein product (AO090010000170), unnamed protein product (AO090102000627).
(2) Citrate <=> Isocitrate. Citrate <=> cis-Aconitate + H2O (R01325, EC 4.2.1.3). Catalysed by aconitate hydratase: unnamed protein product (AO090001000642), unnamed protein product (AO090003000415), unnamed protein product (AO090005000045). Then: Isocitrate <=> cis-Aconitate + H2O (R01900, EC 4.2.1.3). Catalysed by aconitate hydratase: unnamed protein product. Alternatively: Citrate <=> Isocitrate (R01324, EC 4.2.1.3). Catalysed by aconitate hydratase: unnamed protein product.
(3) Isocitrate <=> 2-Oxoglutarate. Isocitrate + NADP+ <=> Oxalosuccinate + NADPH + H+ (R01899, EC 1.1.1.42). Catalysed by isocitrate dehydrogenase: unnamed protein product (AO090005001404). Then: Oxalosuccinate <=> 2-Oxoglutarate + CO2 (R00268, EC 1.1.1.42). Catalysed by isocitrate dehydrogenase: unnamed protein product. Alternatively: Isocitrate + NADP+ <=> 2-Oxoglutarate + CO2 + NADPH + H+ (R00267, EC 1.1.1.42). Catalysed by isocitrate dehydrogenase: unnamed protein product. Alternatively: Isocitrate + NAD+ <=> 2-Oxoglutarate + CO2 + NADH + H+ (R00709, EC 1.1.1.41). Catalysed by isocitrate dehydrogenase (NAD+): unnamed protein product (AO090003000008), unnamed protein product (AO090012000629).

Gluconeogenesis, oxaloacetate => fructose-6P (module M00003, complete in this genome)
(1) Oxaloacetate <=> Phosphoenolpyruvate. ATP + Oxaloacetate <=> ADP + Phosphoenolpyruvate + CO2 (R00341, EC 4.1.1.49). Catalysed by phosphoenolpyruvate carboxykinase (ATP): unnamed protein product (AO090003000174).
(2) Phosphoenolpyruvate <=> 2-Phospho-D-glycerate. Reaction R00658 (unnamed protein product), as in step 9 of module M00001.
(3) 2-Phospho-D-glycerate <=> 3-Phospho-D-glycerate. Reaction R01518 (unnamed protein product), as in step 8 of module M00001.
(4) 3-Phospho-D-glycerate <=> 3-Phospho-D-glyceroyl phosphate. Reaction R01512 (unnamed protein product), as in step 7 of module M00001.
(5) 3-Phospho-D-glyceroyl phosphate <=> D-Glyceraldehyde 3-phosphate. Reaction R01061 (unnamed protein product), as in step 6 of module M00001.
(6) D-Glyceraldehyde 3-phosphate <=> Glycerone phosphate. Reaction R01015 (unnamed protein product), as in step 5 of module M00001.
(7) Glycerone phosphate + D-Glyceraldehyde 3-phosphate <=> D-Fructose 1,6-bisphosphate. Reaction R01068 (unnamed protein product), as in step 4 of module M00001.
(8) D-Fructose 1,6-bisphosphate <=> D-Fructose 6-phosphate. D-Fructose 1,6-bisphosphate + H2O <=> D-Fructose 6-phosphate + Orthophosphate (R00762, EC 3.1.3.11). Catalysed by fructose-1,6-bisphosphatase I: unnamed protein product (AO090003001089).

Heme biosynthesis, animals and fungi, glycine => heme (module M00868, complete in this genome)
(1) Glycine <=> 5-Aminolevulinate. Succinyl-CoA + Glycine <=> 5-Aminolevulinate + CoA + CO2 (R00830, EC 2.3.1.37). Catalysed by 5-aminolevulinate synthase: unnamed protein product (AO090009000630).
(2) 5-Aminolevulinate <=> Porphobilinogen. 2 5-Aminolevulinate <=> Porphobilinogen + 2 H2O (R00036, EC 4.2.1.24). Catalysed by porphobilinogen synthase: unnamed protein product (AO090005001652).
(3) Porphobilinogen <=> Hydroxymethylbilane. 4 Porphobilinogen + H2O <=> Hydroxymethylbilane + 4 Ammonia (R00084, EC 2.5.1.61). Catalysed by hydroxymethylbilane synthase: unnamed protein product (AO090012000205), unnamed protein product (AO090103000151), unnamed protein product (AO090120000294).
(4) Hydroxymethylbilane <=> Uroporphyrinogen III. Hydroxymethylbilane <=> Uroporphyrinogen III + H2O (R03165, EC 4.2.1.75). Catalysed by uroporphyrinogen-III synthase: unnamed protein product (AO090003000401).
(5) Uroporphyrinogen III <=> Coproporphyrinogen III. Uroporphyrinogen III <=> Coproporphyrinogen III + 4 CO2 (R03197, EC 4.1.1.37). Catalysed by uroporphyrinogen decarboxylase: unnamed protein product (AO090003000803).
(6) Coproporphyrinogen III <=> Protoporphyrinogen IX. Coproporphyrinogen III + Oxygen <=> Protoporphyrinogen IX + 2 CO2 + 2 H2O (R03220, EC 1.3.3.3). Catalysed by coproporphyrinogen III oxidase: unnamed protein product (AO090012000998).
(7) Protoporphyrinogen IX <=> Protoporphyrin. Protoporphyrinogen IX + 3 Oxygen <=> Protoporphyrin + 3 Hydrogen peroxide (R03222, EC 1.3.3.4). Catalysed by protoporphyrinogen/coproporphyrinogen III oxidase: unnamed protein product (AO090001000500).
(8) Protoporphyrin <=> Heme. Protoporphyrin + Fe2+ <=> Heme + 2 H+ (R00310, EC 4.98.1.1). Catalysed by protoporphyrin/coproporphyrin ferrochelatase: unnamed protein product (AO090701000682).

Shikimate pathway, phosphoenolpyruvate + erythrose-4P => chorismate (module M00022, complete in this genome)
(1) Phosphoenolpyruvate + D-Erythrose 4-phosphate <=> 2-Dehydro-3-deoxy-D-arabino-heptonate 7-phosphate. Phosphoenolpyruvate + D-Erythrose 4-phosphate + H2O <=> 2-Dehydro-3-deoxy-D-arabino-heptonate 7-phosphate + Orthophosphate (R01826, EC 2.5.1.54). Catalysed by 3-deoxy-7-phosphoheptulonate synthase: unnamed protein product (AO090001000214), unnamed protein product (AO090005000086), unnamed protein product (AO090005000886), unnamed protein product (AO090023000682).
(2) 2-Dehydro-3-deoxy-D-arabino-heptonate 7-phosphate <=> 3-Dehydroquinate. 2-Dehydro-3-deoxy-D-arabino-heptonate 7-phosphate <=> 3-Dehydroquinate + Orthophosphate (R03083, EC 4.2.3.4). Catalysed by pentafunctional AROM polypeptide: unnamed protein product (AO090012000502).
(3) 3-Dehydroquinate <=> 3-Dehydroshikimate. 3-Dehydroquinate <=> 3-Dehydroshikimate + H2O (R03084, EC 4.2.1.10). Catalysed by 3-dehydroquinate dehydratase II: unnamed protein product (AO090038000261); pentafunctional AROM polypeptide: unnamed protein product.
(4) 3-Dehydroshikimate <=> Shikimate. Shikimate + NADP+ <=> 3-Dehydroshikimate + NADPH + H+ (R02413, EC 1.1.1.25). Catalysed by pentafunctional AROM polypeptide: unnamed protein product.
(5) Shikimate <=> Shikimate 3-phosphate. ATP + Shikimate <=> ADP + Shikimate 3-phosphate (R02412, EC 2.7.1.71). Catalysed by pentafunctional AROM polypeptide: unnamed protein product.
(6) Shikimate 3-phosphate <=> 5-O-(1-Carboxyvinyl)-3-phosphoshikimate. Phosphoenolpyruvate + Shikimate 3-phosphate <=> Orthophosphate + 5-O-(1-Carboxyvinyl)-3-phosphoshikimate (R03460, EC 2.5.1.19). Catalysed by pentafunctional AROM polypeptide: unnamed protein product.
(7) 5-O-(1-Carboxyvinyl)-3-phosphoshikimate <=> Chorismate. 5-O-(1-Carboxyvinyl)-3-phosphoshikimate <=> Chorismate + Orthophosphate (R01714, EC 4.2.3.5). Catalysed by chorismate synthase: unnamed protein product (AO090003000081).

Ubiquinone biosynthesis, eukaryotes, 4-hydroxybenzoate + polyprenyl-PP => ubiquinone (module M00128, complete in this genome)
(1) 4-Hydroxybenzoate + all-trans-Polyprenyl diphosphate <=> 4-Hydroxy-3-polyprenylbenzoate. all-trans-Polyprenyl diphosphate + 4-Hydroxybenzoate <=> 4-Hydroxy-3-polyprenylbenzoate + Diphosphate (R05000, EC 2.5.1.39). Catalysed by 4-hydroxybenzoate polyprenyltransferase: unnamed protein product (AO090023001001).
(2) 4-Hydroxy-3-polyprenylbenzoate <=> 3,4-Dihydroxy-5-polyprenylbenzoate. 4-Hydroxy-3-polyprenylbenzoate + 2 Reduced [2Fe-2S] ferredoxin + Oxygen + 2 H+ <=> 3,4-Dihydroxy-5-polyprenylbenzoate + 2 Oxidized [2Fe-2S] ferredoxin + H2O (R08770, EC 1.14.15.45). Catalysed by 4-hydroxy-3-polyprenylbenzoate 5-hydroxylase / 2-methoxy-6-polyprenylphenol 4-hydroxylase: unnamed protein product (AO090009000294).
(3) 3,4-Dihydroxy-5-polyprenylbenzoate <=> 3-Methoxy-4-hydroxy-5-polyprenylbenzoate. 3,4-Dihydroxy-5-polyprenylbenzoate + S-Adenosyl-L-methionine <=> 3-Methoxy-4-hydroxy-5-polyprenylbenzoate + S-Adenosyl-L-homocysteine (R08771, EC 2.1.1.114). Catalysed by polyprenyldihydroxybenzoate methyltransferase / 3-demethylubiquinol 3-O-methyltransferase: unnamed protein product (AO090003001180).
(4) 3-Methoxy-4-hydroxy-5-polyprenylbenzoate <=> 2-Polyprenyl-6-methoxyphenol. 3-Methoxy-4-hydroxy-5-polyprenylbenzoate <=> 2-Polyprenyl-6-methoxyphenol + CO2 (R08772, EC 4.1.1.130). Catalysed by 4-hydroxy-3-methoxy-5-polyprenylbenzoate decarboxylase: unnamed protein product (AO090020000109).
(5) 2-Polyprenyl-6-methoxyphenol <=> 2-Methoxy-6-all-trans-polyprenyl-1,4-benzoquinol. 2-Polyprenyl-6-methoxyphenol + 2 Reduced [2Fe-2S] ferredoxin + Oxygen + 2 H+ <=> 2-Methoxy-6-all-trans-polyprenyl-1,4-benzoquinol + 2 Oxidized [2Fe-2S] ferredoxin + H2O (R13426, EC 1.14.15.46). Catalysed by 4-hydroxy-3-polyprenylbenzoate 5-hydroxylase / 2-methoxy-6-polyprenylphenol 4-hydroxylase: unnamed protein product.
(6) 2-Methoxy-6-all-trans-polyprenyl-1,4-benzoquinol <=> 5-Methoxy-2-methyl-3-(all-trans-polyprenyl)benzene-1,4-diol. S-Adenosyl-L-methionine + 2-Methoxy-6-all-trans-polyprenyl-1,4-benzoquinol <=> S-Adenosyl-L-homocysteine + 5-Methoxy-2-methyl-3-(all-trans-polyprenyl)benzene-1,4-diol (R09737, EC 2.1.1.201). Catalysed by 2-methoxy-6-polyprenyl-1,4-benzoquinol methylase: unnamed protein product (AO090001000559).
(7) 5-Methoxy-2-methyl-3-(all-trans-polyprenyl)benzene-1,4-diol => 2-Polyprenyl-3-methyl-6-methoxy-1,4-benzoquinone. Reaction R13456. No gene is listed for this step.
(8) 2-Polyprenyl-3-methyl-6-methoxy-1,4-benzoquinone <=> 2-Polyprenyl-3-methyl-5-hydroxy-6-methoxy-1,4-benzoquinone. 2-Polyprenyl-3-methyl-6-methoxy-1,4-benzoquinone + NADH + Oxygen <=> 2-Polyprenyl-3-methyl-5-hydroxy-6-methoxy-1,4-benzoquinone + NAD+ + H2O (R13408, EC 1.14.13.253). Catalysed by 3-demethoxyubiquinone 3-hydroxylase (NADH): unnamed protein product (AO090011000456).
(9) 2-Polyprenyl-3-methyl-5-hydroxy-6-methoxy-1,4-benzoquinone <=> Ubiquinone. 2-Polyprenyl-3-methyl-5-hydroxy-6-methoxy-1,4-benzoquinone + S-Adenosyl-L-methionine <=> Ubiquinone + S-Adenosyl-L-homocysteine (R08781, EC 2.1.1.64). Catalysed by polyprenyldihydroxybenzoate methyltransferase / 3-demethylubiquinol 3-O-methyltransferase: unnamed protein product.

C5 isoprenoid biosynthesis, mevalonate pathway (module M00095, complete in this genome)
(1) Acetyl-CoA <=> Acetoacetyl-CoA. Reaction R00238 (unnamed protein product), as in step 28 of module M00087.
(2) Acetoacetyl-CoA + Acetyl-CoA <=> (S)-3-Hydroxy-3-methylglutaryl-CoA. (S)-3-Hydroxy-3-methylglutaryl-CoA + CoA <=> Acetyl-CoA + H2O + Acetoacetyl-CoA (R01978, EC 2.3.3.10). Catalysed by hydroxymethylglutaryl-CoA synthase: unnamed protein product (AO090003000611), unnamed protein product (AO090010000487).
(3) (S)-3-Hydroxy-3-methylglutaryl-CoA <=> (R)-Mevalonate. (R)-Mevalonate + CoA + 2 NADP+ <=> (S)-3-Hydroxy-3-methylglutaryl-CoA + 2 NADPH + 2 H+ (R02082, EC 1.1.1.34). Catalysed by hydroxymethylglutaryl-CoA reductase (NADPH): unnamed protein product (AO090103000311), unnamed protein product (AO090120000217).
(4) (R)-Mevalonate <=> (R)-5-Phosphomevalonate. ATP + (R)-Mevalonate <=> ADP + (R)-5-Phosphomevalonate (R02245, EC 2.7.1.36). Catalysed by mevalonate kinase: unnamed protein product (AO090023000793).
(5) (R)-5-Phosphomevalonate <=> (R)-5-Diphosphomevalonate. ATP + (R)-5-Phosphomevalonate <=> ADP + (R)-5-Diphosphomevalonate (R03245, EC 2.7.4.2). Catalysed by phosphomevalonate kinase: unnamed protein product (AO090010000471).
(6) (R)-5-Diphosphomevalonate <=> Isopentenyl diphosphate. ATP + (R)-5-Diphosphomevalonate <=> ADP + Orthophosphate + Isopentenyl diphosphate + CO2 (R01121, EC 4.1.1.33). Catalysed by diphosphomevalonate decarboxylase: unnamed protein product (AO090023000862).
(7) Isopentenyl diphosphate <=> Dimethylallyl diphosphate (R01123, EC 5.3.3.2). Catalysed by isopentenyl-diphosphate Delta-isomerase: unnamed protein product (AO090023000391), unnamed protein product (AO090023000500).

Tryptophan biosynthesis, chorismate => tryptophan (module M00023, complete in this genome)
(1) Chorismate <=> Anthranilate. Chorismate + Ammonia <=> Anthranilate + Pyruvate + H2O (R00985, EC 4.1.3.27). Catalysed by anthranilate synthase component I: unnamed protein product (AO090003000371); anthranilate synthase / indole-3-glycerol phosphate synthase / phosphoribosylanthranilate isomerase: unnamed protein product (AO090012000581). Alternatively: Chorismate + L-Glutamine <=> Anthranilate + Pyruvate + L-Glutamate (R00986, EC 4.1.3.27). Catalysed by anthranilate synthase component I: unnamed protein product; anthranilate synthase / indole-3-glycerol phosphate synthase / phosphoribosylanthranilate isomerase: unnamed protein product.
(2) Anthranilate <=> N-(5-Phospho-D-ribosyl)anthranilate. N-(5-Phospho-D-ribosyl)anthranilate + Diphosphate <=> Anthranilate + 5-Phospho-alpha-D-ribose 1-diphosphate (R01073, EC 2.4.2.18). Catalysed by anthranilate phosphoribosyltransferase: unnamed protein product (AO090003001011).
(3) N-(5-Phospho-D-ribosyl)anthranilate <=> 1-(2-Carboxyphenylamino)-1-deoxy-D-ribulose 5-phosphate (R03509, EC 5.3.1.24). Catalysed by anthranilate synthase / indole-3-glycerol phosphate synthase / phosphoribosylanthranilate isomerase: unnamed protein product.
(4) 1-(2-Carboxyphenylamino)-1-deoxy-D-ribulose 5-phosphate <=> Indoleglycerol phosphate. 1-(2-Carboxyphenylamino)-1-deoxy-D-ribulose 5-phosphate <=> Indoleglycerol phosphate + CO2 + H2O (R03508, EC 4.1.1.48). Catalysed by anthranilate synthase / indole-3-glycerol phosphate synthase / phosphoribosylanthranilate isomerase: unnamed protein product.
(5) Indoleglycerol phosphate <=> L-Tryptophan. L-Serine + Indoleglycerol phosphate <=> L-Tryptophan + D-Glyceraldehyde 3-phosphate + H2O (R02722, EC 4.2.1.20). Catalysed by tryptophan synthase: unnamed protein product (AO090005001315), unnamed protein product (AO090023000874), unnamed protein product (AO090026000284); tryptophan synthase beta chain: unnamed protein product (AO090010000231).

Tyrosine degradation, tyrosine => homogentisate (module M00044, complete in this genome)
(1) L-Tyrosine <=> 3-(4-Hydroxyphenyl)pyruvate. L-Tyrosine + 2-Oxoglutarate <=> 3-(4-Hydroxyphenyl)pyruvate + L-Glutamate (R00734, EC 2.6.1.1, 2.6.1.5, 2.6.1.57, 2.6.1.9). Catalysed by histidinol-phosphate aminotransferase: unnamed protein product; aromatic amino acid aminotransferase I / 2-aminoadipate transaminase: unnamed protein product; aspartate aminotransferase, cytoplasmic: unnamed protein product (AO090011000679), unnamed protein product (AO090012000111), unnamed protein product (AO090012000899), unnamed protein product (AO090120000135); aspartate aminotransferase, mitochondrial: unnamed protein product (AO090003001171). Alternatively: L-Tyrosine + H2O + Oxygen <=> 3-(4-Hydroxyphenyl)pyruvate + Ammonia + Hydrogen peroxide (R00729, EC 1.4.3.2). Catalysed by L-amino-acid oxidase: unnamed protein product (AO090010000640).
(2) 3-(4-Hydroxyphenyl)pyruvate <=> Homogentisate. 3-(4-Hydroxyphenyl)pyruvate + Oxygen <=> Homogentisate + CO2 (R02521, EC 1.13.11.27). Catalysed by 4-hydroxyphenylpyruvate dioxygenase: unnamed protein product (AO090003000208).
(3) Homogentisate <=> 4-Maleylacetoacetate. Homogentisate + Oxygen <=> 4-Maleylacetoacetate (R02519, EC 1.13.11.5). Catalysed by homogentisate 1,2-dioxygenase: unnamed protein product (AO090003000210), unnamed protein product (AO090012000156).
(4) 4-Maleylacetoacetate <=> 4-Fumarylacetoacetate (R03181, EC 5.2.1.2). Catalysed by maleylacetoacetate isomerase: unnamed protein product (AO090003000212).
(5) 4-Fumarylacetoacetate <=> Acetoacetate + Fumarate. Acetoacetate + Fumarate <=> 4-Fumarylacetoacetate + H2O (R01364, EC 3.7.1.2). Catalysed by fumarylacetoacetase: unnamed protein product (AO090003000211), unnamed protein product (AO090023000036).

Glyoxylate cycle (module M00012, complete in this genome)
(1) Acetyl-CoA + Oxaloacetate <=> Citrate. Reaction R00351 (unnamed protein product), as in step 1 of module M00010.
(2) Citrate <=> cis-Aconitate. Reaction R01325 (unnamed protein product), as in step 2 of module M00010.
(3) cis-Aconitate <=> Isocitrate. Reaction R01900 (unnamed protein product), as in step 2 of module M00010.
(4) Isocitrate <=> Glyoxylate. Isocitrate <=> Succinate + Glyoxylate (R00479, EC 4.1.3.1). Catalysed by isocitrate/methylisocitrate lyase: unnamed protein product (AO090009000219), unnamed protein product (AO090120000179).
(5) Acetyl-CoA + Glyoxylate <=> (S)-Malate. (S)-Malate + CoA <=> Acetyl-CoA + H2O + Glyoxylate (R00472, EC 2.3.3.9). Catalysed by malate synthase: unnamed protein product (AO090009000557).
(6) (S)-Malate <=> Oxaloacetate. (S)-Malate + NAD+ <=> Oxaloacetate + NADH + H+ (R00342, EC 1.1.1.37). Catalysed by malate dehydrogenase: unnamed protein product (AO090005000438), unnamed protein product (AO090701000013).

Malonate semialdehyde pathway, propanoyl-CoA => acetyl-CoA (module M00013, complete in this genome)
(1) Propanoyl-CoA <=> Propenoyl-CoA. Propanoyl-CoA + Oxygen <=> Propenoyl-CoA + Hydrogen peroxide (R12356, EC 1.3.3.6). Catalysed by acyl-CoA oxidase: unnamed protein product.
(2) Propenoyl-CoA <=> 3-Hydroxypropionyl-CoA. 3-Hydroxypropionyl-CoA <=> Propenoyl-CoA + H2O (R03045, EC 4.2.1.17, 4.2.1.-). Catalysed by enoyl-CoA hydratase: unnamed protein product; multifunctional beta-oxidation protein: unnamed protein product (AO090011000326).
(3) 3-Hydroxypropionyl-CoA <=> 3-Hydroxypropanoate. 3-Hydroxypropanoate + CoA <=> 3-Hydroxypropionyl-CoA + H2O (R03158, EC 3.1.2.4). Catalysed by 3-hydroxyisobutyryl-CoA hydrolase: unnamed protein product (AO090120000413).
(4) 3-Hydroxypropanoate <=> 3-Oxopropanoate. 3-Hydroxypropanoate + NAD+ <=> 3-Oxopropanoate + NADH + H+ (R01608, EC 1.1.1.59). Catalysed by 3-hydroxyisobutyrate/3-hydroxypropionate dehydrogenase: unnamed protein product (AO090023000518).
(5) 3-Oxopropanoate <=> Acetyl-CoA. 3-Oxopropanoate + CoA + NAD+ <=> Acetyl-CoA + CO2 + NADH + H+ (R00705, EC 1.2.1.18, 1.2.1.27). Catalysed by malonate-semialdehyde dehydrogenase (acetylating) / methylmalonate-semialdehyde dehydrogenase: unnamed protein product (AO090009000314). Alternatively: 3-Oxopropanoate + CoA + NADP+ <=> Acetyl-CoA + CO2 + NADPH + H+ (R00706, EC 1.2.1.18). Catalysed by malonate-semialdehyde dehydrogenase (acetylating) / methylmalonate-semialdehyde dehydrogenase: unnamed protein product.

Lycopene biosynthesis, geranylgeranyl-PP => lycopene (module M00097, complete in this genome)
(1) Geranylgeranyl diphosphate <=> Prephytoene diphosphate. 2 Geranylgeranyl diphosphate <=> Diphosphate + Prephytoene diphosphate (R02065, EC 2.5.1.32). Catalysed by 15-cis-phytoene synthase / lycopene beta-cyclase: unnamed protein product (AO090020000159).
(2) Prephytoene diphosphate <=> 15-cis-Phytoene. Prephytoene diphosphate <=> Diphosphate + 15-cis-Phytoene (R04218, EC 2.5.1.32). Catalysed by 15-cis-phytoene synthase / lycopene beta-cyclase: unnamed protein product.
(3) 15-cis-Phytoene <=> 15,9'-dicis-Phytofluene. Reaction R09653. No gene is listed for this step.
(4) 15,9'-dicis-Phytofluene <=> 9,15,9'-tricis-zeta-Carotene. Reaction R09654. No gene is listed for this step.
(5) 9,15,9'-tricis-zeta-Carotene <=> 9,9'-dicis-zeta-Carotene. Reaction R09655. No gene is listed for this step.
(6) 9,9'-dicis-zeta-Carotene <=> 7,9,9'-tricis-Neurosporene. Reaction R09656. No gene is listed for this step.
(7) 7,9,9'-tricis-Neurosporene <=> 7,9,7',9'-tetracis-Lycopene. Reaction R09658. No gene is listed for this step.
(8) 7,9,7',9'-tetracis-Lycopene <=> Lycopene. Reaction R07512. No gene is listed for this step.
(9) From the product of step 2: 15-cis-Phytoene <=> all-trans-Phytofluene. 15-cis-Phytoene + Acceptor <=> all-trans-Phytofluene + Reduced acceptor (R09692, EC 1.3.99.30). Catalysed by phytoene desaturase (3,4-didehydrolycopene-forming): unnamed protein product (AO090020000158).
(10) all-trans-Phytofluene <=> all-trans-zeta-Carotene. all-trans-Phytofluene + Acceptor <=> all-trans-zeta-Carotene + Reduced acceptor (R04787, EC 1.3.99.30). Catalysed by phytoene desaturase (3,4-didehydrolycopene-forming): unnamed protein product.
(11) all-trans-zeta-Carotene <=> all-trans-Neurosporene. all-trans-zeta-Carotene + Reduced acceptor + Oxygen <=> all-trans-Neurosporene + 2 H2O + Acceptor (R04798, EC 1.3.99.30). Catalysed by phytoene desaturase (3,4-didehydrolycopene-forming): unnamed protein product.
(12) all-trans-Neurosporene <=> Lycopene. all-trans-Neurosporene + Reduced acceptor + Oxygen <=> Lycopene + Acceptor + 2 H2O (R04800, EC 1.3.99.30). Catalysed by phytoene desaturase (3,4-didehydrolycopene-forming): unnamed protein product.

Pyrimidine deoxyribonucleotide biosynthesis, UDP => dTTP (module M00938, complete in this genome)
(1) UDP <=> dUDP. Reaction R02018 (unnamed protein product), as in step 7 of module M00053.
(2) dUDP <=> dUTP. Reaction R02331 (unnamed protein product), as in step 8 of module M00053.
(3) dUTP <=> dUMP. dUTP + H2O <=> dUMP + Diphosphate (R02100, EC 3.6.1.23). Catalysed by dUTP diphosphatase: unnamed protein product (AO090005000780).
(4) dUMP <=> dTMP. dUMP + 5,10-Methylenetetrahydrofolate <=> Dihydrofolate + dTMP (R02101, EC 2.1.1.45). Catalysed by thymidylate synthase: unnamed protein product (AO090206000066).
(5) dTMP <=> dTDP. ATP + dTMP <=> ADP + dTDP (R02094, EC 2.7.4.9). Catalysed by dTMP kinase: unnamed protein product (AO090102000555).
(6) dTDP <=> dTTP. ATP + dTDP <=> ADP + dTTP (R02093, EC 2.7.4.6). Catalysed by nucleoside-diphosphate kinase: unnamed protein product.

Pyrimidine ribonucleotide biosynthesis, UMP => UDP/UTP,CDP/CTP (module M00052, complete in this genome)
(1) UMP <=> UDP. ATP + UMP <=> ADP + UDP (R00158, EC 2.7.4.14). Catalysed by UMP-CMP kinase: unnamed protein product (AO090026000815), unnamed protein product (AO090102000574).
(2) UDP <=> UTP. ATP + UDP <=> ADP + UTP (R00156, EC 2.7.4.6). Catalysed by nucleoside-diphosphate kinase: unnamed protein product.
(3) UTP <=> CTP. ATP + UTP + Ammonia <=> ADP + Orthophosphate + CTP (R00571, EC 6.3.4.2). Catalysed by CTP synthase: unnamed protein product (AO090026000606). Alternatively: ATP + UTP + L-Glutamine + H2O <=> ADP + Orthophosphate + CTP + L-Glutamate (R00573, EC 6.3.4.2). Catalysed by CTP synthase: unnamed protein product.
(4) CTP <=> CDP. ATP + CDP <=> ADP + CTP (R00570, EC 2.7.4.6). Catalysed by nucleoside-diphosphate kinase: unnamed protein product.

C1-unit interconversion, eukaryotes (module M00141, complete in this genome)
(1) Tetrahydrofolate <=> 5,10-Methylenetetrahydrofolate. 5,10-Methylenetetrahydrofolate + Glycine + H2O <=> Tetrahydrofolate + L-Serine (R00945, EC 2.1.2.1). Catalysed by glycine hydroxymethyltransferase: unnamed protein product (AO090005001302), unnamed protein product (AO090011000915).
(2) 5,10-Methylenetetrahydrofolate <=> 5,10-Methenyltetrahydrofolate. 5,10-Methylenetetrahydrofolate + NADP+ <=> 5,10-Methenyltetrahydrofolate + NADPH (R01220, EC 1.5.1.5). Catalysed by methylenetetrahydrofolate dehydrogenase (NADP+) / methenyltetrahydrofolate cyclohydrolase / formyltetrahydrofolate synthetase: unnamed protein product (AO090005001405). Alternatively: 5,10-Methylenetetrahydrofolate + NAD+ <=> 5,10-Methenyltetrahydrofolate + NADH (R01218, EC 1.5.1.15). Catalysed by methylenetetrahydrofolate dehydrogenase (NAD+): unnamed protein product (AO090005000616), unnamed protein product (AO090009000139).
